One subsystem of Path2Models BMID000000142172, a genome-scale metabolic model of Gluconobacter oxydans H24: 1 reaction and 1 gene.
The model assigns no subsystems; reactions are grouped by the KEGG pathway of their KEGG reaction, so a group may be only a fragment of its pathway. Arrows are two-way because the pipeline did not curate directions.

reaction | equation | compartment | EC | gene rule | PMID
(1S,2R)-1-C-(indol-3-yl)glycerol 3-phosphate D-glyceraldehyde-3-phosphate-lyase | indole + D-glyceraldehyde 3-phosphate <-> (1S,2R)-1-C-(indol-3-yl)glycerol 3-phosphate(2-) | intracellular | 4.1.2.8, 4.2.1.20 | B932_0934 | -

Subsystem: Benzoxazinoid biosynthesis